One subsystem of KBase model GCF_000177635.2, a genome-scale metabolic model of Desulfurispirillum indicum S5: 9 reactions and 5 genes.
The model file names no subsystems; reactions are grouped by the subsystem or pathway that their identifiers have in BiGG, VMH, KEGG or MetaCyc, so a group may be only a fragment of its pathway.

1. D-ribulose 5-phosphate formate-lyase (L-3,4-dihydroxybutan-2-one 4-phosphate-forming), EC 4.1.99.12
   D-Ribulose5-phosphate -> Formate + H+ + 3-4-dihydroxy-2-butanone4-phosphate  (cytosol)
   Genes: SELIN_RS02325

2. 5-amino-6-(D-ribitylamino)uracil butanedionetransferase, EC 2.5.1.78
   4--1-D-Ribitylamino-5-aminouracil + 3-4-dihydroxy-2-butanone4-phosphate <-> 2 H2O + Phosphate + H+ + 6-7-Dimethyl-8--1-D-ribityllumazine  (cytosol)
   Genes: SELIN_RS05965

3. 6,7-Dimethyl-8-(1-D-ribityl)lumazine:6,7-dimethyl-8-(1-D-ribityl)lumazine 2,3-butanediyltransferase, EC 2.5.1.9
   H+ + 2 6-7-Dimethyl-8--1-D-ribityllumazine -> Riboflavin + 4--1-D-Ribitylamino-5-aminouracil  (cytosol)
   Genes: SELIN_RS05675

4. ATP:riboflavin 5'-phosphotransferase, EC 2.7.1.26
   ATP + Riboflavin <-> ADP + FMN + H+  (cytosol)
   Genes: SELIN_RS01830

5. ATP:FMN adenylyltransferase, EC 2.7.7.2
   ATP + FMN -> PPi + FAD  (cytosol)
   Genes: SELIN_RS01830

6. GTP 7,8-8,9-dihydrolase (diphosphate-forming), EC 3.5.4.25
   3 H2O + GTP -> PPi + Formate + 3 H+ + 2,5-Diamino-6-(5'-phosphoribosylamino)-4-pyrimidineone  (cytosol)
   Genes: SELIN_RS02325

7. 2,5-Diamino-6-hydroxy-4-(5-phosphoribosylamino)-pyrimidine 2-aminohydrolase, EC 3.5.4.26
   H2O + H+ + 2,5-Diamino-6-(5'-phosphoribosylamino)-4-pyrimidineone -> NH3 + 5-Amino-6--5-phosphoribosylaminouracil  (cytosol)
   Genes: SELIN_RS10525

8. 5-amino-6-(5-phosphoribitylamino)uracil:NADP+ 1'-oxidoreductase, EC 1.1.1.193
   NADP + 5-Amino-6--5-phosphoribitylaminouracil <-> NADPH + H+ + 5-Amino-6--5-phosphoribosylaminouracil  (cytosol)
   Genes: SELIN_RS10525

9. pyrimidine phosphatase, EC 3.1.3.-, 3.1.3.104
   H2O + 5-Amino-6--5-phosphoribitylaminouracil -> Phosphate + 4--1-D-Ribitylamino-5-aminouracil  (cytosol)

Genes: SELIN_RS02325, SELIN_RS01830, SELIN_RS05965, SELIN_RS05675, SELIN_RS10525

Subsystem: Riboflavin metabolism